A KEGG organism pathway
Organism: Dactylosporangium vinaceum NRRL B-16293 (Prokaryotes > Bacteria > Actinomycetota > Dactylosporangium)
Projected from a reference pathway through KEGG orthologs, so not all of it need apply to this organism.

[Reaction sequence 1 (genes listed for only part of it)]
Step 1: 3-Phospho-D-glycerate => 3-Phosphonooxypyruvate. 3-Phospho-D-glycerate + NAD+ <=> 3-Phosphonooxypyruvate + NADH + H+ (R01513, EC 1.1.1.95). Catalysed by D-3-phosphoglycerate dehydrogenase / 2-oxoglutarate reductase: serA (Dmats_07440), serA (Dmats_30590).
Step 2: 3-Phosphonooxypyruvate => O-Phospho-L-serine. O-Phospho-L-serine + 2-Oxoglutarate <=> 3-Phosphonooxypyruvate + L-Glutamate (R04173, EC 2.6.1.52). Catalysed by phosphoserine aminotransferase: Dmats_45200.
Step 3: O-Phospho-L-serine => L-Serine. Reaction R00582. No gene is listed for this step.

[Reaction sequence 2 (genes listed for only part of it)]
Step 1: D-Ribulose 5-phosphate + Formaldehyde => D-arabino-Hex-3-ulose 6-phosphate. Reaction R05338. No gene is listed for this step.
Step 2: D-arabino-Hex-3-ulose 6-phosphate => D-Fructose 6-phosphate. Reaction R05339. No gene is listed for this step.
Step 3: D-Fructose 6-phosphate => D-Fructose 1,6-bisphosphate. ATP + D-Fructose 6-phosphate <=> ADP + D-Fructose 1,6-bisphosphate (R00756, EC 2.7.1.11). Catalysed by 6-phosphofructokinase 1: Dmats_14730; ATP-dependent phosphofructokinase / diphosphate-dependent phosphofructokinase: Dmats_39140.
Step 4: D-Fructose 1,6-bisphosphate <=> D-Glyceraldehyde 3-phosphate. D-Fructose 1,6-bisphosphate <=> Glycerone phosphate + D-Glyceraldehyde 3-phosphate (R01068, EC 4.1.2.13). Catalysed by fructose-bisphosphate aldolase, class II: Dmats_10005, fbaA (Dmats_47825); fructose-bisphosphate aldolase, class I: Dmats_27330.

[Further reactions]
- Glycine => L-Serine. 5,10-Methylenetetrahydrofolate + Glycine + H2O <=> Tetrahydrofolate + L-Serine (R00945, EC 2.1.2.1). Catalysed by glycine hydroxymethyltransferase: Dmats_06845, Dmats_07430, Dmats_13710.
- 2-Phospho-D-glycerate <=> Phosphoenolpyruvate. 2-Phospho-D-glycerate <=> Phosphoenolpyruvate + H2O (R00658, EC 4.2.1.11). Catalysed by enolase 1/2/3: eno (Dmats_15075), eno (Dmats_43815).
- Phosphoenolpyruvate => Oxaloacetate. Orthophosphate + Oxaloacetate <=> H2O + Phosphoenolpyruvate + CO2 (R00345, EC 4.1.1.31). Catalysed by phosphoenolpyruvate carboxylase: ppc (Dmats_43880).
- Oxaloacetate => (S)-Malate. (S)-Malate + NAD+ <=> Oxaloacetate + NADH + H+ (R00342, EC 1.1.1.37). Catalysed by malate dehydrogenase: Dmats_23230.
- Acetate <=> Acetyl phosphate. ATP + Acetate <=> ADP + Acetyl phosphate (R00315, EC 2.7.2.1). Catalysed by acetate kinase: Dmats_12515.
- Acetyl phosphate <=> Acetyl-CoA. Acetyl-CoA + Orthophosphate <=> CoA + Acetyl phosphate (R00230, EC 2.3.1.8). Catalysed by phosphate acetyltransferase: pta (Dmats_12520).
- Acetate <=> Acetyl-CoA. ATP + Acetate + CoA <=> AMP + Diphosphate + Acetyl-CoA (R00235, EC 6.2.1.1). Catalysed by acetyl-CoA synthetase: acs (Dmats_01135), Dmats_29865.
- 5-Amino-6-(1-D-ribitylamino)uracil => 5-Amino-5-(4-hydroxybenzyl)-6-(D-ribitylimino)-5,6-dihydrouracil. 5-Amino-6-(1-D-ribitylamino)uracil + L-Tyrosine + S-Adenosyl-L-methionine <=> 5-Amino-5-(4-hydroxybenzyl)-6-(D-ribitylimino)-5,6-dihydrouracil + Iminoglycine + L-Methionine + 5'-Deoxyadenosine (R12161, EC 2.5.1.147). Catalysed by FO synthase: Dmats_43260.
- 5-Amino-5-(4-hydroxybenzyl)-6-(D-ribitylimino)-5,6-dihydrouracil => 7,8-Didemethyl-8-hydroxy-5-deazariboflavin. 5-Amino-5-(4-hydroxybenzyl)-6-(D-ribitylimino)-5,6-dihydrouracil + S-Adenosyl-L-methionine <=> 7,8-Didemethyl-8-hydroxy-5-deazariboflavin + Ammonia + L-Methionine + 5'-Deoxyadenosine (R12162, EC 4.3.1.32). Catalysed by FO synthase: Dmats_43260.
- Coenzyme F420-0 => Coenzyme F420-1. Coenzyme F420-0 + GTP + L-Glutamate <=> Coenzyme F420-1 + GDP + Orthophosphate (R09399, EC 6.3.2.31). Catalysed by dehydro coenzyme F420 reductase / coenzyme F420-0:L-glutamate ligase / coenzyme F420-1:gamma-L-glutamate ligase: Dmats_43270.
- Coenzyme F420-1 => Coenzyme F420. Coenzyme F420-1 + GTP + L-Glutamate <=> Coenzyme F420 + GDP + Orthophosphate (R09400, EC 6.3.2.34). Catalysed by dehydro coenzyme F420 reductase / coenzyme F420-0:L-glutamate ligase / coenzyme F420-1:gamma-L-glutamate ligase: Dmats_43270.
- (2R)-O-Phospho-3-sulfolactate => (2R)-3-Sulfolactate. (2R)-O-Phospho-3-sulfolactate + H2O <=> (2R)-3-Sulfolactate + Orthophosphate (R05789, EC 3.1.3.71). Catalysed by 2-phosphosulfolactate phosphatase: Dmats_46690.
- (2R)-3-Sulfolactate => 3-Sulfopyruvate. (2R)-3-Sulfolactate + NAD+ <=> 3-Sulfopyruvate + NADH + H+ (R07136, EC 1.1.1.37). Catalysed by malate dehydrogenase: Dmats_23230.
- D-Fructose 1,6-bisphosphate => D-Fructose 6-phosphate. D-Fructose 1,6-bisphosphate + H2O <=> D-Fructose 6-phosphate + Orthophosphate (R00762, EC 3.1.3.11). Catalysed by fructose-1,6-bisphosphatase II: glpX (Dmats_04580).
- L-Serine => 5,10-Methylenetetrahydromethanopterin. L-Serine + 5,6,7,8-Tetrahydromethanopterin <=> 5,10-Methylenetetrahydromethanopterin + Glycine + H2O (R09099, EC 2.1.2.1). Catalysed by glycine hydroxymethyltransferase: Dmats_06845, Dmats_07430, Dmats_13710.
- 2-Phospho-D-glycerate <=> 3-Phospho-D-glycerate (R01518, EC 5.4.2.11). Catalysed by 2,3-bisphosphoglycerate-dependent phosphoglycerate mutase: Dmats_03310.
- Dehydro coenzyme F420-0 => Coenzyme F420-0. Coenzyme F420-0 + FMN <=> Dehydro coenzyme F420-0 + Reduced FMN (R12720, EC 1.3.8.17). Catalysed by dehydro coenzyme F420 reductase / coenzyme F420-0:L-glutamate ligase / coenzyme F420-1:gamma-L-glutamate ligase: Dmats_43270.
- Formate => CO2. Formate + NAD+ <=> H+ + CO2 + NADH (R00519, EC 1.17.1.9). Catalysed by formate dehydrogenase major subunit: Dmats_29590.
- Formaldehyde => Formate. Formaldehyde + NAD+ + H2O <=> Formate + NADH + H+ (R00604, EC 1.2.1.46). Catalysed by glutathione-independent formaldehyde dehydrogenase: Dmats_24245, Dmats_33045.
- S-(Hydroxymethyl)glutathione => S-Formylglutathione. S-(Hydroxymethyl)glutathione + NAD+ <=> S-Formylglutathione + NADH + H+ (R06983, EC 1.1.1.284). Catalysed by S-(hydroxymethyl)glutathione dehydrogenase / alcohol dehydrogenase: Dmats_37420.

Name of this pathway: Methane metabolism - Dactylosporangium vinaceum NRRL B-16293
KEGG pathway dmat00680
Class: Metabolism > Energy metabolism
